KBase model GCF_000022605.2: Valine, leucine and isoleucine biosynthesis
Organism: Blattabacterium sp. (Blattella germanica) str. Bge
8 reactions and 6 genes.
The model file names no subsystems; reactions are grouped by the subsystem or pathway that their identifiers have in BiGG, VMH, KEGG or MetaCyc, so a group may be only a fragment of its pathway.

reaction | equation | compartment | EC | gene rule | PMID
rxn00902_c0: acetyl-CoA:3-methyl-2-oxobutanoate C-acetyltransferase (thioester-hydrolysing, carboxymethyl-forming) | H2O + Acetyl-CoA + 3-Methyl-2-oxobutanoate → CoA + H+ + 2-Isopropylmalate | cytosol | 2.3.3.13, 4.1.3.12 | BLBBGE_RS00330 | -
rxn02789_c0: 2-Isopropylmalate hydro-lyase | 2-Isopropylmalate ⇌ H2O + 2-Isopropylmaleate | cytosol | 4.2.1.33 | BLBBGE_RS00340 or BLBBGE_RS00335 or (BLBBGE_RS00335 and BLBBGE_RS00340) | -
rxn02811_c0: 3-Isopropylmalate hydro-lyase | 3-Isopropylmalate ⇌ H2O + 2-Isopropylmaleate | cytosol | 4.2.1.33 | BLBBGE_RS00340 or BLBBGE_RS00335 or (BLBBGE_RS00335 and BLBBGE_RS00340) | -
rxn03436_c0: (S)-2-Aceto-2-hydroxybutanoate:NADP+ oxidoreductase (isomerizing) | 2-Aceto-2-hydroxybutanoate ⇌ (R)-3-Hydroxy-3-methyl-2-oxopentanoate | cytosol | 1.1.1.86, 5.4.99.3 | BLBBGE_RS02725 | -
rxn03435_c0: (R)-2,3-Dihydroxy-3-methylpentanoate:NADP+ oxidoreductase (isomerizing) | NADP + 2,3-Dihydroxy-3-methylvalerate ⇌ NADPH + H+ + (R)-3-Hydroxy-3-methyl-2-oxopentanoate | cytosol | 1.1.1.86 | BLBBGE_RS02725 | -
rxn03062_c0: 3-Isopropylmalate:NAD+ oxidoreductase | NAD + 3-Isopropylmalate ⇌ NADH + H+ + 2-isopropyl-3-oxosuccinate | cytosol | 1.1.1.85 | BLBBGE_RS00345 | -
rxn03437_c0: (R)-2,3-Dihydroxy-3-methylpentanoate hydro-lyase | 2,3-Dihydroxy-3-methylvalerate → H2O + 3MOP | cytosol | 4.2.1.9 | BLBBGE_RS02740 | -
rxn03068_c0: (R)-2,3-Dihydroxy-3-methylbutanoate:NADP+ oxidoreductase (isomerizing) | NADP + 2,3-Dihydroxy-isovalerate ⇌ NADPH + H+ + 2-Oxo-3-hydroxyisovalerate | cytosol | 1.1.1.86 | BLBBGE_RS02725 | -

Genes: BLBBGE_RS00330, BLBBGE_RS02725, BLBBGE_RS00340, BLBBGE_RS00335, BLBBGE_RS00345, BLBBGE_RS02740